A KEGG organism pathway
Organism: Neisseria musculi (Prokaryotes > Bacteria > Betaproteobacteria > Neisseria)
Genes are placed on KEGG's reference pathway by orthology. The organism may not use every step.

[Reaction sequence 1]
1) Pyruvate => (S)-2-Acetolactate. (S)-2-Acetolactate + CO2 <=> 2 Pyruvate (R00226, EC 2.2.1.6). Catalysed by acetolactate synthase I/II/III large subunit: ilvB (H7A79_1473); acetolactate synthase I/III small subunit: ilvN (H7A79_1474).
2) (S)-2-Acetolactate <=> 3-Hydroxy-3-methyl-2-oxobutanoic acid (R05071, EC 1.1.1.86). Catalysed by ketol-acid reductoisomerase: ilvC (H7A79_1476).
3) 3-Hydroxy-3-methyl-2-oxobutanoic acid => (R)-2,3-Dihydroxy-3-methylbutanoate. (R)-2,3-Dihydroxy-3-methylbutanoate + NADP+ <=> 3-Hydroxy-3-methyl-2-oxobutanoic acid + NADPH + H+ (R04440, EC 1.1.1.86). Catalysed by ketol-acid reductoisomerase: ilvC.
  Alternative to steps 2-3: (S)-2-Acetolactate => (R)-2,3-Dihydroxy-3-methylbutanoate. (R)-2,3-Dihydroxy-3-methylbutanoate + NADP+ <=> (S)-2-Acetolactate + NADPH + H+ (R04439, EC 1.1.1.86). Catalysed by ketol-acid reductoisomerase: ilvC.
4) (R)-2,3-Dihydroxy-3-methylbutanoate => 3-Methyl-2-oxobutanoic acid. (R)-2,3-Dihydroxy-3-methylbutanoate <=> 3-Methyl-2-oxobutanoic acid + H2O (R04441, EC 4.2.1.9). Catalysed by dihydroxy-acid dehydratase: ilvD (H7A79_0289).
5) 3-Methyl-2-oxobutanoic acid <=> L-Valine. L-Valine + 2-Oxoglutarate <=> 3-Methyl-2-oxobutanoic acid + L-Glutamate (R01214, EC 2.6.1.42). Catalysed by branched-chain amino acid aminotransferase: ilvE (H7A79_0312).
6) New starting compound: 2-Oxobutanoate => (S)-2-Aceto-2-hydroxybutanoate. Pyruvate + 2-Oxobutanoate <=> (S)-2-Aceto-2-hydroxybutanoate + CO2 (R08648, EC 2.2.1.6). Catalysed by acetolactate synthase I/II/III large subunit: ilvB; acetolactate synthase I/III small subunit: ilvN.
7) (S)-2-Aceto-2-hydroxybutanoate <=> (R)-3-Hydroxy-3-methyl-2-oxopentanoate (R05069, EC 1.1.1.86). Catalysed by ketol-acid reductoisomerase: ilvC.
8) (R)-3-Hydroxy-3-methyl-2-oxopentanoate => (R)-2,3-Dihydroxy-3-methylpentanoate. (R)-2,3-Dihydroxy-3-methylpentanoate + NADP+ <=> (R)-3-Hydroxy-3-methyl-2-oxopentanoate + NADPH + H+ (R05068, EC 1.1.1.86). Catalysed by ketol-acid reductoisomerase: ilvC.
9) (R)-2,3-Dihydroxy-3-methylpentanoate => (S)-3-Methyl-2-oxopentanoic acid. (R)-2,3-Dihydroxy-3-methylpentanoate <=> (S)-3-Methyl-2-oxopentanoic acid + H2O (R05070, EC 4.2.1.9). Catalysed by dihydroxy-acid dehydratase: ilvD.
10) (S)-3-Methyl-2-oxopentanoic acid <=> L-Isoleucine. L-Isoleucine + 2-Oxoglutarate <=> (S)-3-Methyl-2-oxopentanoic acid + L-Glutamate (R02199, EC 2.6.1.42). Catalysed by branched-chain amino acid aminotransferase: ilvE.

[Reaction sequence 2]
1) L-Aspartate => 4-Phospho-L-aspartate. ATP + L-Aspartate <=> ADP + 4-Phospho-L-aspartate (R00480, EC 2.7.2.4). Catalysed by aspartate kinase: H7A79_0696.
2) 4-Phospho-L-aspartate => L-Aspartate 4-semialdehyde. L-Aspartate 4-semialdehyde + Orthophosphate + NADP+ <=> 4-Phospho-L-aspartate + NADPH + H+ (R02291, EC 1.2.1.11). Catalysed by aspartate-semialdehyde dehydrogenase: asd (H7A79_2271).
3) L-Aspartate 4-semialdehyde => (2S,4S)-4-Hydroxy-2,3,4,5-tetrahydrodipicolinate. L-Aspartate 4-semialdehyde + Pyruvate <=> (2S,4S)-4-Hydroxy-2,3,4,5-tetrahydrodipicolinate + H2O (R10147, EC 4.3.3.7). Catalysed by 4-hydroxy-tetrahydrodipicolinate synthase: dapA (H7A79_1934).
4) (2S,4S)-4-Hydroxy-2,3,4,5-tetrahydrodipicolinate => 2,3,4,5-Tetrahydrodipicolinate. 2,3,4,5-Tetrahydrodipicolinate + NAD+ + H2O <=> (2S,4S)-4-Hydroxy-2,3,4,5-tetrahydrodipicolinate + NADH + H+ (R04198, EC 1.17.1.8). Catalysed by 4-hydroxy-tetrahydrodipicolinate reductase: dapB (H7A79_1550). Alternatively: 2,3,4,5-Tetrahydrodipicolinate + NADP+ + H2O <=> (2S,4S)-4-Hydroxy-2,3,4,5-tetrahydrodipicolinate + NADPH + H+ (R04199, EC 1.17.1.8). Catalysed by 4-hydroxy-tetrahydrodipicolinate reductase: dapB.
5) 2,3,4,5-Tetrahydrodipicolinate => N-Succinyl-2-L-amino-6-oxoheptanedioate. Succinyl-CoA + 2,3,4,5-Tetrahydrodipicolinate + H2O <=> CoA + N-Succinyl-2-L-amino-6-oxoheptanedioate (R04365, EC 2.3.1.117). Catalysed by 2,3,4,5-tetrahydropyridine-2,6-dicarboxylate N-succinyltransferase: dapD (H7A79_1554).
6) N-Succinyl-2-L-amino-6-oxoheptanedioate => N-Succinyl-LL-2,6-diaminoheptanedioate. N-Succinyl-LL-2,6-diaminoheptanedioate + 2-Oxoglutarate <=> N-Succinyl-2-L-amino-6-oxoheptanedioate + L-Glutamate (R04475, EC 2.6.1.17). Catalysed by N-succinyldiaminopimelate aminotransferase: dapC (H7A79_1477).
7) N-Succinyl-LL-2,6-diaminoheptanedioate => LL-2,6-Diaminoheptanedioate. N-Succinyl-LL-2,6-diaminoheptanedioate + H2O <=> Succinate + LL-2,6-Diaminoheptanedioate (R02734, EC 3.5.1.18). Catalysed by succinyl-diaminopimelate desuccinylase: dapE (H7A79_1563).
8) LL-2,6-Diaminoheptanedioate <=> meso-2,6-Diaminoheptanedioate (R02735, EC 5.1.1.7). Catalysed by diaminopimelate epimerase: dapF (H7A79_0538).
9) meso-2,6-Diaminoheptanedioate => L-Lysine. meso-2,6-Diaminoheptanedioate <=> L-Lysine + CO2 (R00451, EC 4.1.1.20). Catalysed by diaminopimelate decarboxylase: lysA (H7A79_1871).

[Reaction sequence 3]
1) Phosphoenolpyruvate + D-Erythrose 4-phosphate => 2-Dehydro-3-deoxy-D-arabino-heptonate 7-phosphate. Phosphoenolpyruvate + D-Erythrose 4-phosphate + H2O <=> 2-Dehydro-3-deoxy-D-arabino-heptonate 7-phosphate + Orthophosphate (R01826, EC 2.5.1.54). Catalysed by 3-deoxy-7-phosphoheptulonate synthase: H7A79_0240; 3-deoxy-7-phosphoheptulonate synthase: H7A79_0015.
2) 2-Dehydro-3-deoxy-D-arabino-heptonate 7-phosphate => 3-Dehydroquinate. 2-Dehydro-3-deoxy-D-arabino-heptonate 7-phosphate <=> 3-Dehydroquinate + Orthophosphate (R03083, EC 4.2.3.4). Catalysed by 3-dehydroquinate synthase: aroB (H7A79_1705).
3) 3-Dehydroquinate => 3-Dehydroshikimate. 3-Dehydroquinate <=> 3-Dehydroshikimate + H2O (R03084, EC 4.2.1.10). Catalysed by 3-dehydroquinate dehydratase I: aroD (H7A79_0581).
4) 3-Dehydroshikimate => Shikimate. Shikimate + NADP+ <=> 3-Dehydroshikimate + NADPH + H+ (R02413, EC 1.1.1.25). Catalysed by shikimate dehydrogenase: aroE (H7A79_2332).
5) Shikimate => Shikimate 3-phosphate. ATP + Shikimate <=> ADP + Shikimate 3-phosphate (R02412, EC 2.7.1.71). Catalysed by shikimate kinase: H7A79_1706.
6) Shikimate 3-phosphate => 5-O-(1-Carboxyvinyl)-3-phosphoshikimate. Phosphoenolpyruvate + Shikimate 3-phosphate <=> Orthophosphate + 5-O-(1-Carboxyvinyl)-3-phosphoshikimate (R03460, EC 2.5.1.19). Catalysed by 3-phosphoshikimate 1-carboxyvinyltransferase: aroA (H7A79_0957).
7) 5-O-(1-Carboxyvinyl)-3-phosphoshikimate => Chorismate. 5-O-(1-Carboxyvinyl)-3-phosphoshikimate <=> Chorismate + Orthophosphate (R01714, EC 4.2.3.5). Catalysed by chorismate synthase: aroC (H7A79_1154).

[Reaction sequence 4 (genes listed for only part of it)]
1) 5-Phospho-alpha-D-ribose 1-diphosphate => 1-(5-Phospho-D-ribosyl)-ATP. 1-(5-Phospho-D-ribosyl)-ATP + Diphosphate <=> ATP + 5-Phospho-alpha-D-ribose 1-diphosphate (R01071, EC 2.4.2.17). Catalysed by ATP phosphoribosyltransferase: hisG (H7A79_1506); ATP phosphoribosyltransferase regulatory subunit: H7A79_0810.
2) 1-(5-Phospho-D-ribosyl)-ATP => Phosphoribosyl-AMP. 1-(5-Phospho-D-ribosyl)-ATP + H2O <=> Phosphoribosyl-AMP + Diphosphate (R04035, EC 3.6.1.31). Catalysed by phosphoribosyl-ATP pyrophosphohydrolase: hisE (H7A79_0440).
3) Phosphoribosyl-AMP => 5-(5-Phospho-D-ribosylaminoformimino)-1-(5-phosphoribosyl)-imidazole-4-carboxamide. Phosphoribosyl-AMP + H2O <=> 5-(5-Phospho-D-ribosylaminoformimino)-1-(5-phosphoribosyl)-imidazole-4-carboxamide (R04037, EC 3.5.4.19). Catalysed by phosphoribosyl-AMP cyclohydrolase: H7A79_0439.
4) 5-(5-Phospho-D-ribosylaminoformimino)-1-(5-phosphoribosyl)-imidazole-4-carboxamide <=> N-(5'-Phospho-D-1'-ribulosylformimino)-5-amino-1-(5''-phospho-D-ribosyl)-4-imidazolecarboxamide (R04640, EC 5.3.1.16). Catalysed by phosphoribosylformimino-5-aminoimidazole carboxamide ribotide isomerase: hisA (H7A79_0285).
5) N-(5'-Phospho-D-1'-ribulosylformimino)-5-amino-1-(5''-phospho-D-ribosyl)-4-imidazolecarboxamide => D-erythro-1-(Imidazol-4-yl)glycerol 3-phosphate. N-(5'-Phospho-D-1'-ribulosylformimino)-5-amino-1-(5''-phospho-D-ribosyl)-4-imidazolecarboxamide + L-Glutamine <=> D-erythro-1-(Imidazol-4-yl)glycerol 3-phosphate + 1-(5'-Phosphoribosyl)-5-amino-4-imidazolecarboxamide + L-Glutamate (R04558, EC 4.3.2.10). Catalysed by imidazole glycerol-phosphate synthase subunit HisF: hisF (H7A79_0288); imidazole glycerol-phosphate synthase subunit HisH: hisH (H7A79_0284).
6) D-erythro-1-(Imidazol-4-yl)glycerol 3-phosphate => 3-(Imidazol-4-yl)-2-oxopropyl phosphate. D-erythro-1-(Imidazol-4-yl)glycerol 3-phosphate <=> 3-(Imidazol-4-yl)-2-oxopropyl phosphate + H2O (R03457, EC 4.2.1.19). Catalysed by imidazoleglycerol-phosphate dehydratase: H7A79_1684.
7) 3-(Imidazol-4-yl)-2-oxopropyl phosphate => L-Histidinol phosphate. L-Histidinol phosphate + 2-Oxoglutarate <=> 3-(Imidazol-4-yl)-2-oxopropyl phosphate + L-Glutamate (R03243, EC 2.6.1.9). Catalysed by histidinol-phosphate aminotransferase: hisC (H7A79_1685).
8) L-Histidinol phosphate => L-Histidinol. Reaction R03013. No gene is listed for this step.
9) L-Histidinol => L-Histidinal. L-Histidinol + NAD+ <=> L-Histidinal + NADH + H+ (R03012, EC 1.1.1.23). Catalysed by histidinol dehydrogenase: hisD (H7A79_1502).
10) L-Histidinal => L-Histidine. L-Histidinal + H2O + NAD+ <=> L-Histidine + NADH + H+ (R01163, EC 1.1.1.23). Catalysed by histidinol dehydrogenase: hisD.

[Reaction sequence 5]
1) Chorismate => Anthranilate. Chorismate + Ammonia <=> Anthranilate + Pyruvate + H2O (R00985, EC 4.1.3.27). Catalysed by anthranilate synthase component I: trpE (H7A79_1442); anthranilate synthase component II: H7A79_2462. Alternatively: Chorismate + L-Glutamine <=> Anthranilate + Pyruvate + L-Glutamate (R00986, EC 4.1.3.27). Catalysed by anthranilate synthase component I: trpE; anthranilate synthase component II: H7A79_2462.
2) Anthranilate => N-(5-Phospho-D-ribosyl)anthranilate. N-(5-Phospho-D-ribosyl)anthranilate + Diphosphate <=> Anthranilate + 5-Phospho-alpha-D-ribose 1-diphosphate (R01073, EC 2.4.2.18). Catalysed by anthranilate phosphoribosyltransferase: trpD (H7A79_2461).
3) N-(5-Phospho-D-ribosyl)anthranilate <=> 1-(2-Carboxyphenylamino)-1-deoxy-D-ribulose 5-phosphate (R03509, EC 5.3.1.24). Catalysed by phosphoribosylanthranilate isomerase: H7A79_1572.
4) 1-(2-Carboxyphenylamino)-1-deoxy-D-ribulose 5-phosphate => Indoleglycerol phosphate. 1-(2-Carboxyphenylamino)-1-deoxy-D-ribulose 5-phosphate <=> Indoleglycerol phosphate + CO2 + H2O (R03508, EC 4.1.1.48). Catalysed by indole-3-glycerol phosphate synthase: H7A79_1699.
5) Indoleglycerol phosphate => L-Tryptophan. L-Serine + Indoleglycerol phosphate <=> L-Tryptophan + D-Glyceraldehyde 3-phosphate + H2O (R02722, EC 4.2.1.20). Catalysed by tryptophan synthase alpha chain: trpA (H7A79_2460); tryptophan synthase beta chain: trpB (H7A79_0691), trpB (H7A79_1571).

[Reaction sequence 6]
1) Glycerone phosphate <=> D-Glyceraldehyde 3-phosphate. D-Glyceraldehyde 3-phosphate <=> Glycerone phosphate (R01015, EC 5.3.1.1). Catalysed by triosephosphate isomerase (TIM): tpiA (H7A79_1760).
2) D-Glyceraldehyde 3-phosphate <=> 3-Phospho-D-glyceroyl phosphate. D-Glyceraldehyde 3-phosphate + Orthophosphate + NAD+ <=> 3-Phospho-D-glyceroyl phosphate + NADH + H+ (R01061, EC 1.2.1.12). Catalysed by glyceraldehyde 3-phosphate dehydrogenase (phosphorylating): gap (H7A79_1276), gap (H7A79_2209).
3) 3-Phospho-D-glyceroyl phosphate <=> 3-Phospho-D-glycerate. ATP + 3-Phospho-D-glycerate <=> ADP + 3-Phospho-D-glyceroyl phosphate (R01512, EC 2.7.2.3). Catalysed by phosphoglycerate kinase: H7A79_2176.
4) 3-Phospho-D-glycerate <=> 2-Phospho-D-glycerate. 2-Phospho-D-glycerate <=> 3-Phospho-D-glycerate (R01518, EC 5.4.2.11). Catalysed by 2,3-bisphosphoglycerate-dependent phosphoglycerate mutase: H7A79_1853.
5) 2-Phospho-D-glycerate <=> Phosphoenolpyruvate. 2-Phospho-D-glycerate <=> Phosphoenolpyruvate + H2O (R00658, EC 4.2.1.11). Catalysed by enolase 1/2/3: eno (H7A79_1521).
6) Phosphoenolpyruvate => Pyruvate. ATP + Pyruvate <=> ADP + Phosphoenolpyruvate (R00200, EC 2.7.1.40). Catalysed by pyruvate kinase: pyk (H7A79_2018).

[Reaction sequence 7]
1) L-Aspartate => 4-Phospho-L-aspartate. Reaction R00480 (H7A79_0696), as in step 1 of reaction sequence 2.
2) 4-Phospho-L-aspartate => L-Aspartate 4-semialdehyde. Reaction R02291 (asd), as in step 2 of reaction sequence 2.
3) L-Aspartate 4-semialdehyde => L-Homoserine. L-Homoserine + NAD+ <=> L-Aspartate 4-semialdehyde + NADH + H+ (R01773, EC 1.1.1.3). Catalysed by homoserine dehydrogenase: H7A79_0291. Alternatively: L-Homoserine + NADP+ <=> L-Aspartate 4-semialdehyde + NADPH + H+ (R01775, EC 1.1.1.3). Catalysed by homoserine dehydrogenase: H7A79_0291.
4) L-Homoserine => O-Phospho-L-homoserine. ATP + L-Homoserine <=> ADP + O-Phospho-L-homoserine (R01771, EC 2.7.1.39). Catalysed by homoserine kinase type II: thrB (H7A79_2402).
5) O-Phospho-L-homoserine => L-Threonine. O-Phospho-L-homoserine + H2O <=> L-Threonine + Orthophosphate (R01466, EC 4.2.3.1). Catalysed by threonine synthase: thrC (H7A79_0946).

[Reaction sequence 8]
1) D-Fructose 6-phosphate + D-Glyceraldehyde 3-phosphate <=> D-Erythrose 4-phosphate + D-Xylulose 5-phosphate (R01067, EC 2.2.1.1). Catalysed by transketolase: tkt (H7A79_0857).
2) D-Erythrose 4-phosphate + D-Fructose 6-phosphate <=> Sedoheptulose 7-phosphate + D-Glyceraldehyde 3-phosphate. Sedoheptulose 7-phosphate + D-Glyceraldehyde 3-phosphate <=> D-Erythrose 4-phosphate + D-Fructose 6-phosphate (R08575, EC 2.2.1.2). Catalysed by transaldolase: tal (H7A79_2757).
3) Sedoheptulose 7-phosphate + D-Glyceraldehyde 3-phosphate <=> D-Ribose 5-phosphate + D-Xylulose 5-phosphate (R01641, EC 2.2.1.1). Catalysed by transketolase: tkt.
4) D-Xylulose 5-phosphate <=> D-Ribulose 5-phosphate. D-Ribulose 5-phosphate <=> D-Xylulose 5-phosphate (R01529, EC 5.1.3.1). Catalysed by ribulose-phosphate 3-epimerase: rpe (H7A79_1234).
5) D-Ribulose 5-phosphate <=> D-Ribose 5-phosphate. D-Ribose 5-phosphate <=> D-Ribulose 5-phosphate (R01056, EC 5.3.1.6). Catalysed by ribose 5-phosphate isomerase A: rpiA (H7A79_1430).

[Reaction sequence 9]
1) Chorismate <=> Prephenate (R01715, EC 5.4.99.5). Catalysed by chorismate mutase / prephenate dehydratase: pheA (H7A79_2444).
2) Prephenate => Phenylpyruvate. Prephenate <=> Phenylpyruvate + H2O + CO2 (R01373, EC 4.2.1.51). Catalysed by chorismate mutase / prephenate dehydratase: pheA.
3) Phenylpyruvate => L-Phenylalanine. L-Phenylalanine + 2-Oxoglutarate <=> Phenylpyruvate + L-Glutamate (R00694, EC 2.6.1.1, 2.6.1.57, 2.6.1.9). Catalysed by aspartate aminotransferase: H7A79_1431; histidinol-phosphate aminotransferase: hisC; aromatic-amino-acid transaminase: H7A79_1169.

[Reaction sequence 10]
1) Chorismate => Prephenate. Reaction R01715 (pheA), as in step 1 of reaction sequence 9.
2) Prephenate => 3-(4-Hydroxyphenyl)pyruvate. Prephenate + NAD+ <=> 3-(4-Hydroxyphenyl)pyruvate + CO2 + NADH + H+ (R01728, EC 1.3.1.12). Catalysed by prephenate dehydrogenase: H7A79_0827.
3) 3-(4-Hydroxyphenyl)pyruvate => L-Tyrosine. L-Tyrosine + 2-Oxoglutarate <=> 3-(4-Hydroxyphenyl)pyruvate + L-Glutamate (R00734, EC 2.6.1.1, 2.6.1.57, 2.6.1.9). Catalysed by aspartate aminotransferase: H7A79_1431; histidinol-phosphate aminotransferase: hisC; aromatic-amino-acid transaminase: H7A79_1169.

[Reaction sequence 11]
1) Oxaloacetate + Acetyl-CoA => Citrate. Citrate + CoA <=> Acetyl-CoA + H2O + Oxaloacetate (R00351, EC 2.3.3.1, 2.3.3.5). Catalysed by citrate synthase: gltA (H7A79_0550); 2-methylcitrate synthase: H7A79_1543.
2) Citrate => Isocitrate. Citrate <=> cis-Aconitate + H2O (R01325, EC 4.2.1.3). Catalysed by aconitate hydratase 2 / 2-methylisocitrate dehydratase: acnB (H7A79_2330). Then: Isocitrate <=> cis-Aconitate + H2O (R01900, EC 4.2.1.3). Catalysed by aconitate hydratase 2 / 2-methylisocitrate dehydratase: acnB. Alternatively: Citrate <=> Isocitrate (R01324, EC 4.2.1.3). Catalysed by aconitate hydratase 2 / 2-methylisocitrate dehydratase: acnB.
3) Isocitrate => 2-Oxoglutarate. Isocitrate + NADP+ <=> Oxalosuccinate + NADPH + H+ (R01899, EC 1.1.1.42). Catalysed by isocitrate dehydrogenase: icd (H7A79_1058). Then: Oxalosuccinate <=> 2-Oxoglutarate + CO2 (R00268, EC 1.1.1.42). Catalysed by isocitrate dehydrogenase: icd. Alternatively: Isocitrate + NADP+ <=> 2-Oxoglutarate + CO2 + NADPH + H+ (R00267, EC 1.1.1.42). Catalysed by isocitrate dehydrogenase: icd.

[Reaction sequence 12]
1) L-Glutamate => L-Glutamyl 5-phosphate. ATP + L-Glutamate <=> ADP + L-Glutamyl 5-phosphate (R00239, EC 2.7.2.11). Catalysed by glutamate 5-kinase: proB (H7A79_2064).
2) L-Glutamyl 5-phosphate => L-Glutamate 5-semialdehyde. L-Glutamate 5-semialdehyde + Orthophosphate + NADP+ <=> L-Glutamyl 5-phosphate + NADPH + H+ (R03313, EC 1.2.1.41). Catalysed by glutamate-5-semialdehyde dehydrogenase: proA (H7A79_2652).
3) L-Glutamate 5-semialdehyde => (S)-1-Pyrroline-5-carboxylate. L-Glutamate 5-semialdehyde <=> (S)-1-Pyrroline-5-carboxylate + H2O (R03314). Non-enzymatic.
4) (S)-1-Pyrroline-5-carboxylate => L-Proline. L-Proline + NADP+ <=> (S)-1-Pyrroline-5-carboxylate + NADPH + H+ (R01251, EC 1.5.1.2). Catalysed by pyrroline-5-carboxylate reductase: proC (H7A79_2237).

[Reaction sequence 13]
1) Carbamoyl phosphate + L-Ornithine => L-Citrulline. Carbamoyl phosphate + L-Ornithine <=> Orthophosphate + L-Citrulline (R01398, EC 2.1.3.3). Catalysed by ornithine carbamoyltransferase: argF (H7A79_2465).
2) L-Citrulline + L-Aspartate => N-(L-Arginino)succinate. ATP + L-Citrulline + L-Aspartate <=> AMP + Diphosphate + N-(L-Arginino)succinate (R01954, EC 6.3.4.5). Catalysed by argininosuccinate synthase: argG (H7A79_0605).
3) N-(L-Arginino)succinate => L-Arginine + Fumarate. N-(L-Arginino)succinate <=> Fumarate + L-Arginine (R01086, EC 4.3.2.1). Catalysed by argininosuccinate lyase: argH (H7A79_1446).

[Reaction sequence 14]
1) L-Serine => O-Acetyl-L-serine. L-Serine + Acetyl-CoA <=> O-Acetyl-L-serine + CoA (R00586, EC 2.3.1.30). Catalysed by serine O-acetyltransferase: cysE (H7A79_2023).
2) O-Acetyl-L-serine + Hydrogen sulfide => L-Cysteine. O-Acetyl-L-serine + Hydrogen sulfide <=> L-Cysteine + Acetate (R00897, EC 2.5.1.47). Catalysed by cysteine synthase: cysK (H7A79_0541).

[Reaction sequence 15 (genes listed for only part of it)]
1) L-Aspartate => 4-Phospho-L-aspartate. Reaction R00480 (H7A79_0696), as in step 1 of reaction sequence 2.
2) 4-Phospho-L-aspartate => L-Aspartate 4-semialdehyde. Reaction R02291 (asd), as in step 2 of reaction sequence 2.
3) L-Aspartate 4-semialdehyde => L-Homoserine. Reaction R01773 (H7A79_0291), as in step 3 of reaction sequence 7. Alternatively: Reaction R01775 (H7A79_0291), as in step 3 of reaction sequence 7.
4) L-Homoserine => O-Succinyl-L-homoserine. Succinyl-CoA + L-Homoserine <=> CoA + O-Succinyl-L-homoserine (R01777, EC 2.3.1.46). Catalysed by homoserine O-acetyltransferase/O-succinyltransferase: metX (H7A79_1479).
5) O-Succinyl-L-homoserine => L-Cystathionine. Reaction R03260. No gene is listed for this step.
6) From the product of step 3: L-Homoserine => O-Phospho-L-homoserine. Reaction R01771 (thrB), as in step 4 of reaction sequence 7.
7) O-Phospho-L-homoserine => L-Cystathionine. Reaction R13363. No gene is listed for this step.
8) L-Cystathionine => L-Homocysteine. Reaction R01286. No gene is listed for this step.
9) L-Homocysteine => L-Methionine. 5-Methyltetrahydropteroyltri-L-glutamate + L-Homocysteine <=> Tetrahydropteroyltri-L-glutamate + L-Methionine (R04405, EC 2.1.1.14). Catalysed by 5-methyltetrahydropteroyltriglutamate--homocysteine methyltransferase: metE (H7A79_1954).

[Reaction sequence 16 (genes listed for only part of it)]
1) L-Glutamate => N-Acetyl-L-glutamate. Acetyl-CoA + L-Glutamate <=> CoA + N-Acetyl-L-glutamate (R00259, EC 2.3.1.1). Catalysed by glutamate N-acetyltransferase / amino-acid N-acetyltransferase: H7A79_0269.
2) N-Acetyl-L-glutamate => N-Acetyl-L-glutamate 5-phosphate. ATP + N-Acetyl-L-glutamate <=> ADP + N-Acetyl-L-glutamate 5-phosphate (R02649, EC 2.7.2.8). Catalysed by acetylglutamate kinase: H7A79_0701.
3) N-Acetyl-L-glutamate 5-phosphate => N-Acetyl-L-glutamate 5-semialdehyde. Reaction R03443. No gene is listed for this step.
4) N-Acetyl-L-glutamate 5-semialdehyde => N-Acetylornithine. Reaction R02283. No gene is listed for this step.
5) N-Acetylornithine => L-Ornithine. N-Acetylornithine + L-Glutamate <=> L-Ornithine + N-Acetyl-L-glutamate (R02282, EC 2.3.1.35). Catalysed by glutamate N-acetyltransferase / amino-acid N-acetyltransferase: H7A79_0269.

[Reaction sequence 17 (genes listed for only part of it)]
1) Pyruvate => (R)-2-Methylmalate. Reaction R07399. No gene is listed for this step.
2) (R)-2-Methylmalate => 2-Methylmaleate. (R)-2-Methylmalate <=> 2-Methylmaleate + H2O (R03896, EC 4.2.1.35). Catalysed by 3-isopropylmalate/(R)-2-methylmalate dehydratase large subunit: leuC (H7A79_1224); 3-isopropylmalate/(R)-2-methylmalate dehydratase small subunit: leuD (H7A79_1226).
3) 2-Methylmaleate => D-erythro-3-Methylmalate. 2-Methylmaleate + H2O <=> D-erythro-3-Methylmalate (R03898, EC 4.2.1.35). Catalysed by 3-isopropylmalate/(R)-2-methylmalate dehydratase large subunit: leuC; 3-isopropylmalate/(R)-2-methylmalate dehydratase small subunit: leuD.
4) D-erythro-3-Methylmalate => 2-Oxobutanoate. 2-Oxobutanoate + CO2 + NADH + H+ <=> D-erythro-3-Methylmalate + NAD+ (R00994, EC 1.1.1.85). Catalysed by 3-isopropylmalate dehydrogenase: leuB (H7A79_0525).

[Reaction sequence 18 (genes listed for only part of it)]
1) L-Methionine => S-Adenosyl-L-methionine. Orthophosphate + Diphosphate + S-Adenosyl-L-methionine <=> ATP + L-Methionine + H2O (R00177, EC 2.5.1.6). Catalysed by S-adenosylmethionine synthetase: metK (H7A79_1687).
2) S-Adenosyl-L-methionine => S-Adenosyl-L-homocysteine. Reaction R10404. No gene is listed for this step.
3) S-Adenosyl-L-homocysteine => S-Ribosyl-L-homocysteine. S-Adenosyl-L-homocysteine + H2O <=> S-Ribosyl-L-homocysteine + Adenine (R00194, EC 3.2.2.9). Catalysed by adenosylhomocysteine nucleosidase: mtnN (H7A79_1359).
4) S-Ribosyl-L-homocysteine => L-Homocysteine. S-Ribosyl-L-homocysteine <=> (S)-4,5-Dihydroxypentane-2,3-dione + L-Homocysteine (R01291, EC 4.4.1.21). Catalysed by S-ribosylhomocysteine lyase: H7A79_1956.
5) L-Homocysteine => L-Cystathionine. Reaction R10305. No gene is listed for this step.
6) L-Cystathionine => L-Cysteine. Reaction R01001. No gene is listed for this step.

[Reaction sequence 19 (genes listed for only part of it)]
1) 3-Phospho-D-glycerate <=> 3-Phosphonooxypyruvate. Reaction R01513. No gene is listed for this step.
2) 3-Phosphonooxypyruvate <=> O-Phospho-L-serine. O-Phospho-L-serine + 2-Oxoglutarate <=> 3-Phosphonooxypyruvate + L-Glutamate (R04173, EC 2.6.1.52). Catalysed by phosphoserine aminotransferase: serC (H7A79_1548).
3) O-Phospho-L-serine => L-Serine. O-Phospho-L-serine + H2O <=> L-Serine + Orthophosphate (R00582, EC 3.1.3.3). Catalysed by phosphoserine phosphatase: serB (H7A79_0559).

[Further reactions]
  L-Threonine => 2-Oxobutanoate. L-Threonine <=> 2-Oxobutanoate + Ammonia (R00996, EC 4.3.1.19). Catalysed by threonine dehydratase: ilvA (H7A79_0690).
  D-Fructose 1,6-bisphosphate <=> D-Glyceraldehyde 3-phosphate. D-Fructose 1,6-bisphosphate <=> Glycerone phosphate + D-Glyceraldehyde 3-phosphate (R01068, EC 4.1.2.13). Catalysed by fructose-bisphosphate aldolase, class II: fba (H7A79_1851).
  Prephenate => L-Arogenate. Oxaloacetate + L-Arogenate <=> L-Aspartate + Prephenate (R01731, EC 2.6.1.57). Catalysed by aromatic-amino-acid transaminase: H7A79_1169.
  L-Arogenate => L-Phenylalanine. L-Arogenate <=> L-Phenylalanine + H2O + CO2 (R00691, EC 4.2.1.51). Catalysed by chorismate mutase / prephenate dehydratase: pheA.
  D-Ribose 5-phosphate => 5-Phospho-alpha-D-ribose 1-diphosphate. ATP + D-Ribose 5-phosphate <=> AMP + 5-Phospho-alpha-D-ribose 1-diphosphate (R01049, EC 2.7.6.1). Catalysed by ribose-phosphate pyrophosphokinase: prs (H7A79_1407).
  3-Methyl-2-oxobutanoic acid => alpha-Isopropylmalate. alpha-Isopropylmalate + CoA <=> Acetyl-CoA + 3-Methyl-2-oxobutanoic acid + H2O (R01213, EC 2.3.3.13). Catalysed by 2-isopropylmalate synthase: leuA (H7A79_1843).
  alpha-Isopropylmalate => (2R,3S)-3-Isopropylmalate. (2R,3S)-3-Isopropylmalate <=> alpha-Isopropylmalate (R10170, EC 4.2.1.33). Catalysed by 3-isopropylmalate/(R)-2-methylmalate dehydratase large subunit: leuC; 3-isopropylmalate/(R)-2-methylmalate dehydratase small subunit: leuD.
  (2R,3S)-3-Isopropylmalate => 4-Methyl-2-oxopentanoate. (2R,3S)-3-Isopropylmalate + NAD+ <=> 4-Methyl-2-oxopentanoate + CO2 + NADH + H+ (R10052, EC 1.1.1.85). Catalysed by 3-isopropylmalate dehydrogenase: leuB.
  L-Aspartate <=> Oxaloacetate. L-Aspartate + 2-Oxoglutarate <=> Oxaloacetate + L-Glutamate (R00355, EC 2.6.1.1). Catalysed by aspartate aminotransferase: H7A79_1431.
  L-Glutamate => L-Glutamine. ATP + L-Glutamate + Ammonia <=> ADP + Orthophosphate + L-Glutamine (R00253, EC 6.3.1.2). Catalysed by glutamine synthetase: glnA (H7A79_2333).
  L-Threonine <=> Glycine. L-Threonine <=> Glycine + Acetaldehyde (R00751, EC 4.1.2.48). Catalysed by threonine aldolase: H7A79_2139.
  Glycine <=> L-Serine. 5,10-Methylenetetrahydrofolate + Glycine + H2O <=> Tetrahydrofolate + L-Serine (R00945, EC 2.1.2.1). Catalysed by glycine hydroxymethyltransferase: H7A79_0107.
  L-Serine => Pyruvate. L-Serine <=> Pyruvate + Ammonia (R00220, EC 4.3.1.17, 4.3.1.19). Catalysed by L-serine dehydratase: H7A79_1912; threonine dehydratase: ilvA.
  2-Oxoglutarate <=> L-Glutamate. L-Alanine + 2-Oxoglutarate <=> Pyruvate + L-Glutamate (R00258, EC 2.6.1.2). Catalysed by alanine-synthesizing transaminase: H7A79_1925.
  (S)-1-Pyrroline-5-carboxylate => L-Proline. L-Proline + NAD+ <=> (S)-1-Pyrroline-5-carboxylate + NADH + H+ (R01248, EC 1.5.1.2). Catalysed by pyrroline-5-carboxylate reductase: proC.
  O-Phospho-L-serine => L-Cysteine. O-Phospho-L-serine + Hydrogen sulfide <=> L-Cysteine + Orthophosphate (R07274, EC 2.5.1.47). Catalysed by cysteine synthase: cysK.
  L-Histidinol => L-Histidine. L-Histidinol + 2 NAD+ + H2O <=> L-Histidine + 2 NADH + 2 H+ (R01158, EC 1.1.1.23). Catalysed by histidinol dehydrogenase: hisD.
  L-Leucine <=> 4-Methyl-2-oxopentanoate. L-Leucine + 2-Oxoglutarate <=> 4-Methyl-2-oxopentanoate + L-Glutamate (R01090, EC 2.6.1.42). Catalysed by branched-chain amino acid aminotransferase: ilvE.

This pathway is Biosynthesis of amino acids - Neisseria musculi.
KEGG pathway nmus01230
Class: Pathway map

[Modules complete in this genome]
  Valine/isoleucine biosynthesis, pyruvate => valine / 2-oxobutanoate => isoleucine (M00019)
  Cysteine biosynthesis, serine => cysteine (M00021)
  Shikimate pathway, phosphoenolpyruvate + erythrose-4P => chorismate (M00022)
  Tryptophan biosynthesis, chorismate => tryptophan (M00023)
  Phenylalanine biosynthesis, chorismate => phenylpyruvate => phenylalanine (M00024)
  Tyrosine biosynthesis, chorismate => HPP => tyrosine (M00025)
  Histidine biosynthesis, PRPP => histidine (M00026)
  Citrate cycle, first carbon oxidation, oxaloacetate => 2-oxoglutarate (M00010)
  Glycolysis, core module involving three-carbon compounds (M00002)
  PRPP biosynthesis, ribose-5P => PRPP (M00005)
  Pentose phosphate pathway, non-oxidative phase, fructose-6P => ribose-5P (M00007)
  Proline biosynthesis, glutamate => proline (M00015)
  Lysine biosynthesis, succinyl-DAP pathway, aspartate => lysine (M00016)
  Threonine biosynthesis, aspartate => homoserine => threonine (M00018)
  Isoleucine biosynthesis, threonine => 2-oxobutanoate => isoleucine (M00570)
  Leucine biosynthesis, 2-oxoisovalerate => 2-oxoisocaproate (M00432)
  Arginine biosynthesis, ornithine => arginine (M00844)
